One subsystem of SRR9220757.asm1 (Gibbons-Lab/2021_microbiome_course_data), a genome-scale metabolic model of an organism or community that the file does not name: 64 reactions and 2 genes.
The model file names no subsystems; reactions are grouped by the subsystem or pathway that their identifiers have in BiGG, VMH, KEGG or MetaCyc, so a group may be only a fragment of its pathway.

- 2',3'-Cyclic AMP [extracellular space] <=> 2',3'-Cyclic AMP [periplasm]. 23cAMP transport via diffusion (extracellular to periplasm), no gene assigned.
- 2',3'-Cyclic CMP [extracellular space] <=> 2',3'-Cyclic CMP [periplasm]. 23cCMP transport via diffusion (extracellular to periplasm), no gene assigned.
- 2',3'-Cyclic GMP [extracellular space] <=> 2',3'-Cyclic GMP [periplasm]. 23cGMP transport via diffusion (extracellular to periplasm), no gene assigned.
- 2',3'-Cyclic UMP [extracellular space] <=> 2',3'-Cyclic UMP [periplasm]. 23cUMP transport via diffusion (extracellular to periplasm), no gene assigned.
- N-Acetyl-D-mannosamine [extracellular space] <=> N-Acetyl-D-mannosamine [periplasm]. N-acetyl-D-mannosamine transport via diffusion (extracellular to periplasm), no gene assigned.
- N-Acetylmuramate [extracellular space] => N-Acetylmuramate [periplasm]. N-acetylmuramate transport via diffusion (extracellular to periplasm), no gene assigned.
- Adenine [extracellular space] <=> Adenine [periplasm]. Adenine transport via diffusion (extracellular to periplasm), no gene assigned.
- Agmatine [extracellular space] <=> Agmatine [periplasm]. Agmatine transport via diffusion (extracellular to periplasm), no gene assigned.
- D-Allose [extracellular space] <=> D-Allose [periplasm]. Allose transport via diffusion (extracellular to periplasm), no gene assigned.
- N-Acetyl-D-glucosamine(anhydrous)N-Acetylmuramic acid [extracellular space] <=> N-Acetyl-D-glucosamine(anhydrous)N-Acetylmuramic acid [periplasm]. GlcNAc-anhMurNAc transport via diffusion (extracellular to periplasm), no gene assigned.
- Arbutin [extracellular space] => Arbutin [periplasm]. Arbutin transport via diffusion (extracellular to periplasm), no gene assigned.
- L-Asparagine [extracellular space] <=> L-Asparagine [periplasm]. L-asparagine transport via diffusion (extracellular to periplasm), no gene assigned.
- Beta-Alanine [extracellular space] <=> Beta-Alanine [periplasm]. Beta-alanine transport via diffusion (extracellular to periplasm), no gene assigned.
- Calcium [extracellular space] <=> Calcium [periplasm]. Calcium (Ca+2) transport via diffusion (extracellular to periplasm) (EC 3.6.3.8), no gene assigned.
- Cadmium [extracellular space] <=> Cadmium [periplasm]. Cadmium (Cd+2) transport via diffusion (extracellular to periplasm), no gene assigned.
- N,N'-diacetylchitobiose [extracellular space] <=> N,N'-diacetylchitobiose [periplasm]. Chitobiose transport via diffusion (extracellular to periplasm), no gene assigned.
- Chloride [extracellular space] <=> Chloride [periplasm]. Chloride (Cl-1) transport via diffusion (extracellular to periplasm), no gene assigned.
- CO2 [extracellular space] <=> CO2 [periplasm]. CO2 transport via diffusion (extracellular to periplasm), spontaneous (no gene).
- DAMP [extracellular space] <=> DAMP [periplasm]. DAMP transport via diffusion (extracellular to periplasm), no gene assigned.
- DCMP [extracellular space] <=> DCMP [periplasm]. DCMP transport via diffusion (extracellular to periplasm), no gene assigned.
- D-Serine [extracellular space] <=> D-Serine [periplasm]. D-serine transport via diffusion (extracellular to periplasm), no gene assigned.
- DTMP [extracellular space] <=> DTMP [periplasm]. DTMP transport via diffusion (extracellular to periplasm), no gene assigned.
- DUMP [extracellular space] <=> DUMP [periplasm]. DUMP transport via diffusion (extracellular to periplasm), no gene assigned.
- Fe2+ [extracellular space] <=> Fe2+ [periplasm]. Iron (II) transport via diffusion (extracellular to periplasm), encoded by k141_58_228.
- Fumarate [extracellular space] <=> Fumarate [periplasm]. Fumarate transport via diffusion (extracellular to periplasm), no gene assigned.
- Sn-Glycero-3-phosphocholine [extracellular space] <=> Sn-Glycero-3-phosphocholine [periplasm]. Glycero-3-phosphocholine transport via diffusion (extracellular to periplasm), no gene assigned.
- Sn-Glycero-3-phosphoethanolamine [extracellular space] <=> Sn-Glycero-3-phosphoethanolamine [periplasm]. Glycero-3-phosphoethanolamine transport via diffusion (extracellular to periplasm), no gene assigned.
- Glycerophosphoglycerol [extracellular space] <=> Glycerophosphoglycerol [periplasm]. Glycerophoglycerol transport via diffusion (extracellular to periplasm), no gene assigned.
- Sn-Glycero-3-phospho-1-inositol [extracellular space] <=> Sn-Glycero-3-phospho-1-inositol [periplasm]. Glycero-3-phospho-1-inositol transport via diffusion (extracellular to periplasm), no gene assigned.
- Glycerophosphoserine [extracellular space] <=> Glycerophosphoserine [periplasm]. Glycerophosphserine transport via diffusion (extracellular to periplasm), no gene assigned.
- D-Glucosamine [extracellular space] <=> D-Glucosamine [periplasm]. D-glucosamine transport via diffusion (extracellular to periplasm), no gene assigned.
- L-Glutamine [extracellular space] <=> L-Glutamine [periplasm]. L-glutamine transport via diffusion (extracellular to periplasm), no gene assigned.
- Glycine betaine [extracellular space] <=> Glycine betaine [periplasm]. Glycine betaine transport via diffusion (extracellular to periplasm), no gene assigned.
- Guanosine [extracellular space] <=> Guanosine [periplasm]. Guanosine transport via diffusion (extracellular to periplasm), no gene assigned.
- H2O [extracellular space] <=> H2O [periplasm]. H2O transport via diffusion (extracellular to periplasm), spontaneous (no gene).
- L-Histidine [extracellular space] <=> L-Histidine [periplasm]. L-histidine transport via diffusion (extracellular to periplasm), no gene assigned.
- Hexanoate (n-C6:0) [extracellular space] <=> Hexanoate (n-C6:0) [periplasm]. Hexanoate transport via diffusion (extracellular to periplasm), no gene assigned.
- IMP [extracellular space] <=> IMP [periplasm]. IMP transport via diffusion (extracellular to periplasm), no gene assigned.
- Myo-Inositol [extracellular space] <=> Myo-Inositol [periplasm]. Inositol transport via diffusion (extracellular to periplasm), no gene assigned.
- L-Lysine [extracellular space] <=> L-Lysine [periplasm]. L-lysine transport via diffusion (extracellular to periplasm), no gene assigned.
- 2(alpha-D-Mannosyl)-D-glycerate [extracellular space] <=> 2(alpha-D-Mannosyl)-D-glycerate [periplasm]. 2-O-alpha-mannosyl-D-glycerate transport via diffusion (extracellular to periplasm), no gene assigned.
- D-Mannose [extracellular space] <=> D-Mannose [periplasm]. D-mannose transport via diffusion (extracellular to periplasm), no gene assigned.
- Magnesium [extracellular space] <=> Magnesium [periplasm]. Magnesium (Mg+2) transport via diffusion (extracellular to periplasm), no gene assigned.
- Ammonium [extracellular space] <=> Ammonium [periplasm]. Ammonia transport via diffusion (extracellular to periplasm), spontaneous (no gene).
- Nickel [extracellular space] <=> Nickel [periplasm]. Nickel transport via diffusion (extracellular to periplasm), no gene assigned.
- O2 [extracellular space] <=> O2 [periplasm]. Oxygen transport via diffusion (extracellular to periplasm), spontaneous (no gene).
- Ornithine [extracellular space] <=> Ornithine [periplasm]. Ornithine transport via diffusion (extracellular to periplasm), no gene assigned.
- Phenylacetaldehyde [extracellular space] <=> Phenylacetaldehyde [periplasm]. Phenethylacetaldehyde transport via diffusion (extracellular to periplasm), no gene assigned.
- Phenethylamine [extracellular space] <=> Phenethylamine [periplasm]. Phenethylamine transport via diffusion (extracellular to periplasm), no gene assigned.
- L-Phenylalanine [extracellular space] <=> L-Phenylalanine [periplasm]. L-phenylalanine transport via diffusion (extracellular to periplasm), no gene assigned.
- L-Proline [extracellular space] <=> L-Proline [periplasm]. L-proline transport via diffusion (extracellular to periplasm), no gene assigned.
- Putrescine [extracellular space] <=> Putrescine [periplasm]. Putrescine transport via diffusion (extracellular to periplasm), no gene assigned.
- Raffinose [extracellular space] <=> Raffinose [periplasm]. Raffinose transport transport via diffusion extracellular to periplasm, no gene assigned.
- D-Ribose [extracellular space] <=> D-Ribose [periplasm]. Ribose transport via diffusion (extracellular to periplasm), no gene assigned.
- Sulfate [extracellular space] <=> Sulfate [periplasm]. Sulfate transport via diffusion (extracellular to periplasm), encoded by k141_34_21.
- Spermidine [extracellular space] <=> Spermidine [periplasm]. Spermidine transport via diffusion (extracellular to periplasm), no gene assigned.
- Sucrose [extracellular space] <=> Sucrose [periplasm]. Sucrose transport transport via diffusion (extracellular to periplasm), no gene assigned.
- Thiamin [extracellular space] <=> Thiamin [periplasm]. Thiamine transport via diffusion (extracellular to periplasm), no gene assigned.
- L-Threonine [extracellular space] <=> L-Threonine [periplasm]. L-threonine transport via diffusion (extracellular to periplasm), no gene assigned.
- Trehalose [extracellular space] <=> Trehalose [periplasm]. Trehalose transport via diffusion (extracellular to periplasm), no gene assigned.
- L-Tryptophan [extracellular space] <=> L-Tryptophan [periplasm]. L-tryptophan transport via diffusion (extracellular to periplasm), no gene assigned.
- L-Tyrosine [extracellular space] <=> L-Tyrosine [periplasm]. L-tyrosine transport via diffusion (extracellular to periplasm), no gene assigned.
- UDP-N-acetyl-D-glucosamine [extracellular space] <=> UDP-N-acetyl-D-glucosamine [periplasm]. UDP-N-acetyl-D-glucosamine transport via diffusion (extracellular to periplasm), no gene assigned.
- Urate [extracellular space] <=> Urate [periplasm]. Uric acid transport, no gene assigned.

Subsystem: Transport, Outer Membrane Porin